# Cardiolipin Biosynthesis CL(18:4(6Z,9Z,12Z,15Z)/20:5(5Z,8Z,11Z,14Z,17Z)/20:4(5Z,8Z,11Z,14Z)/20:3(11Z,14Z,17Z)) (SMP0298460)

Organism: Mus musculus
Category: Metabolite Pathway / Metabolic

## Description
Cardiolipin (CL) is an important component of the inner mitochondrial membrane where it constitutes about 20% of the total lipid composition. It is essential for the optimal function of numerous enzymes that are involved in mitochondrial energy metabolism (Wikipedia). Cardiolipin biosynthesis occurs mainly in the mitochondria, but there also exists an alternative synthesis route for CDP-diacylglycerol that takes place in the endoplasmic reticulum. This second route may supplement this pathway. All membrane-localized enzymes are coloured dark green in the image. First, dihydroxyacetone phosphate (or glycerone phosphate) from glycolysis is used by the cytosolic enzyme glycerol-3-phosphate dehydrogenase [NAD(+)] to synthesize sn-glycerol 3-phosphate. Second, the mitochondrial outer membrane enzyme glycerol-3-phosphate acyltransferase esterifies an acyl-group to the sn-1 position of sn-glycerol 3-phosphate to form 1-acyl-sn-glycerol 3-phosphate (lysophosphatidic acid or LPA). Third, the enzyme 1-acyl-sn-glycerol-3-phosphate acyltransferase converts LPA into phosphatidic acid (PA or 1,2-diacyl-sn-glycerol 3-phosphate) by esterifying an acyl-group to the sn-2 position of the glycerol backbone. PA is then transferred to the inner mitochondrial membrane to continue cardiolipin synthesis. Fourth, magnesium-dependent phosphatidate cytidylyltransferase catalyzes the conversion of PA into CDP-diacylglycerol. Fifth, CDP-diacylglycerol--glycerol-3-phosphate 3-phosphatidyltransferase synthesizes phosphatidylglycerophosphate (PGP). Sixth, phosphatidylglycerophosphatase and protein-tyrosine phosphatase dephosphorylates PGP to form phosphatidylglycerol (PG). Last, cardiolipin synthase catalyzes the synthesis of cardiolipin by transferring a phosphatidyl group from a second CDP-diacylglycerol to PG. It requires a divalent metal cation cofactor.

## References
PMID 3027100, PMID 3755721, PMID 3015943, PMID 1721057, PMID 16682971, PMID 16141072